One subsystem of AGORA2 Enterococcus faecalis A 2 1, a genome-scale metabolic model of Enterococcus faecalis A 2 1, version 2.01: 11 reactions and 13 genes.

1. adenylsuccinate lyase, EC 4.3.2.2
   N6-(1,2-Dicarboxyethyl)-AMP <-> AMP + Fumarate  (cytosol)
   Genes: WUC_RS14240

2. adenylosuccinate lyase, EC 4.3.2.2
   (S)-2-[5-Amino-1-(5-phospho-D-ribosyl)imidazole-4-carboxamido]succinate <-> 5-Amino-1-(5-Phospho-D-ribosyl)imidazole-4-carboxamide + Fumarate  (cytosol)
   Genes: WUC_RS14240

3. Phosphoribosylaminoimidazolecarboxamide Formyltransferase, EC 2.1.2.3
   10-Formyltetrahydrofolate + 5-Amino-1-(5-Phospho-D-ribosyl)imidazole-4-carboxamide <-> 5-Formamido-1-(5-phospho-D-ribosyl)imidazole-4-carboxamide + 5,6,7,8-Tetrahydrofolate  (cytosol)
   Genes: 1169245.3.1695_12.peg

4. IMP Cyclohydrolase, EC 2.1.2.3, 3.5.4.10
   Water + IMP <-> 5-Formamido-1-(5-phospho-D-ribosyl)imidazole-4-carboxamide  (cytosol)
   Genes: 1169245.3.1695_12.peg

5. Glutamine Phosphoribosyldiphosphate Amidotransferase, EC 2.4.2.14
   L-glutamine + Water + 5-Phospho-alpha-D-ribose 1-diphosphate -> L-glutamate + Diphosphate + 5-Phospho-beta-D-ribosylamine  (cytosol)
   Genes: 1169245.3.1698.peg

6. phosphoribosylglycinamide synthetase, EC 6.3.4.13
   ATP + Glycine + 5-Phospho-beta-D-ribosylamine -> ADP + N1-(5-Phospho-D-ribosyl)glycinamide + proton + hydrogenphosphate  (cytosol)
   Genes: 1169245.3.1694.peg

7. phosphoribosylglycinamide formyltransferase, irreversible, EC 2.1.2.2
   10-Formyltetrahydrofolate + N1-(5-Phospho-D-ribosyl)glycinamide -> N2-Formyl-N1-(5-phospho-D-ribosyl)glycinamide + proton + 5,6,7,8-Tetrahydrofolate  (cytosol)
   Genes: 1169245.3.1696_3.peg

8. Phosphoribosylformylglycinamidine Synthase, EC 6.3.5.3
   ATP + N2-Formyl-N1-(5-phospho-D-ribosyl)glycinamide + L-glutamine + Water -> ADP + 2-(Formamido)-N1-(5-phospho-D-ribosyl)acetamidine + L-glutamate + proton + hydrogenphosphate  (cytosol)
   Genes: 1169245.3.1699_5.peg or 1169245.3.1700_6.peg or 1169245.3.1701_7.peg

9. phosphoribosylaminoimidazole synthase, EC 6.3.3.1
   ATP + 2-(Formamido)-N1-(5-phospho-D-ribosyl)acetamidine -> ADP + 5-amino-1-(5-phospho-D-ribosyl)imidazole + 2 proton + hydrogenphosphate  (cytosol)
   Genes: 1169245.3.1697_8.peg

10. Phosphoribosylaminoimidazole carboxylase, EC 4.1.1.21
   5-amino-1-(5-phospho-D-ribosyl)imidazole + ATP + Bicarbonate -> 5-amino-1-(5-phospho-D-ribosyl)imidazole-4-carboxylate + ADP + proton + hydrogenphosphate  (cytosol)
   Genes: 1169245.3.1703_9.peg or 1169245.3.1704_22.peg or 1169245.3.2111_9.peg

11. phosphoribosylaminoimidazolesuccinocarboxamide synthase, EC 6.3.2.6
   5-amino-1-(5-phospho-D-ribosyl)imidazole-4-carboxylate + L-aspartate + ATP -> (S)-2-[5-Amino-1-(5-phospho-D-ribosyl)imidazole-4-carboxamido]succinate + ADP + proton + hydrogenphosphate  (cytosol)
   Genes: 1169245.3.1702_10.peg

Subsystem: Purine synthesis